Metabolic pathways - Psychrobacter sp. P2G3 (part 1 of 7)
KEGG pathway pspg01100
Organism: Psychrobacter sp. P2G3 (Prokaryotes > Bacteria > other Gammaproteobacteria > Psychrobacter)
Projected from a reference pathway through KEGG orthologs, so not all of it need apply to this organism.
Class: Pathway map

## Fatty acid biosynthesis, elongation (module M00083, complete in this genome)
Step 1: Acetyl-[acyl-carrier protein] + Malonyl-[acyl-carrier protein] <=> Acetoacetyl-[acp]. Acetyl-[acyl-carrier protein] + Malonyl-[acyl-carrier protein] <=> Acetoacetyl-[acp] + CO2 + Acyl-carrier protein (R04355, EC 2.3.1.179, 2.3.1.41). Catalysed by 3-oxoacyl-[acyl-carrier-protein] synthase I: AK823_12045; 3-oxoacyl-[acyl-carrier-protein] synthase II: AK823_12470.
Step 2: Acetoacetyl-[acp] <=> (3R)-3-Hydroxybutanoyl-[acyl-carrier protein]. (3R)-3-Hydroxybutanoyl-[acyl-carrier protein] + NADP+ <=> Acetoacetyl-[acp] + NADPH + H+ (R04533, EC 1.1.1.100). Catalysed by 3-oxoacyl-[acyl-carrier protein] reductase: AK823_00675, fabG (AK823_03065), fabG (AK823_07985), AK823_11900.
Step 3: (3R)-3-Hydroxybutanoyl-[acyl-carrier protein] <=> But-2-enoyl-[acyl-carrier protein]. (3R)-3-Hydroxybutanoyl-[acyl-carrier protein] <=> But-2-enoyl-[acyl-carrier protein] + H2O (R04428, EC 4.2.1.59). Catalysed by 3-hydroxyacyl-[acyl-carrier-protein] dehydratase: AK823_08615.
Step 4: But-2-enoyl-[acyl-carrier protein] <=> Butyryl-[acp]. Butyryl-[acp] + NAD+ <=> But-2-enoyl-[acyl-carrier protein] + NADH + H+ (R04429, EC 1.3.1.9). Catalysed by enoyl-[acyl-carrier protein] reductase I: AK823_06240. Alternatively: Butyryl-[acp] + NADP+ <=> But-2-enoyl-[acyl-carrier protein] + NADPH + H+ (R04430, EC 1.3.1.10). Catalysed by enoyl-[acyl-carrier protein] reductase I: AK823_06240.
Step 5: Butyryl-[acp] + Malonyl-[acyl-carrier protein] <=> 3-Oxohexanoyl-[acp]. Butyryl-[acp] + Malonyl-[acyl-carrier protein] <=> 3-Oxohexanoyl-[acp] + CO2 + Acyl-carrier protein (R04952, EC 2.3.1.179, 2.3.1.41). Catalysed by 3-oxoacyl-[acyl-carrier-protein] synthase I: AK823_12045; 3-oxoacyl-[acyl-carrier-protein] synthase II: AK823_12470.
Step 6: 3-Oxohexanoyl-[acp] <=> (3R)-3-Hydroxyhexanoyl-[acyl-carrier protein]. (3R)-3-Hydroxyhexanoyl-[acyl-carrier protein] + NADP+ <=> 3-Oxohexanoyl-[acp] + NADPH + H+ (R04953, EC 1.1.1.100). Catalysed by 3-oxoacyl-[acyl-carrier protein] reductase: AK823_00675, fabG, AK823_11900.
Step 7: (3R)-3-Hydroxyhexanoyl-[acyl-carrier protein] <=> trans-Hex-2-enoyl-[acp]. (3R)-3-Hydroxyhexanoyl-[acyl-carrier protein] <=> trans-Hex-2-enoyl-[acp] + H2O (R04954, EC 4.2.1.59). Catalysed by 3-hydroxyacyl-[acyl-carrier-protein] dehydratase: AK823_08615.
Step 8: trans-Hex-2-enoyl-[acp] <=> Hexanoyl-[acp]. Hexanoyl-[acp] + NAD+ <=> trans-Hex-2-enoyl-[acp] + NADH + H+ (R04955, EC 1.3.1.9). Catalysed by enoyl-[acyl-carrier protein] reductase I: AK823_06240. Alternatively: Hexanoyl-[acp] + NADP+ <=> trans-Hex-2-enoyl-[acp] + NADPH + H+ (R04956, EC 1.3.1.10). Catalysed by enoyl-[acyl-carrier protein] reductase I: AK823_06240.
Step 9: Hexanoyl-[acp] + Malonyl-[acyl-carrier protein] <=> 3-Oxooctanoyl-[acp]. Hexanoyl-[acp] + Malonyl-[acyl-carrier protein] <=> 3-Oxooctanoyl-[acp] + CO2 + Acyl-carrier protein (R04957, EC 2.3.1.179, 2.3.1.41). Catalysed by 3-oxoacyl-[acyl-carrier-protein] synthase I: AK823_12045; 3-oxoacyl-[acyl-carrier-protein] synthase II: AK823_12470.
Step 10: 3-Oxooctanoyl-[acp] <=> (3R)-3-Hydroxyoctanoyl-[acyl-carrier protein]. (3R)-3-Hydroxyoctanoyl-[acyl-carrier protein] + NADP+ <=> 3-Oxooctanoyl-[acp] + NADPH + H+ (R04536, EC 1.1.1.100). Catalysed by 3-oxoacyl-[acyl-carrier protein] reductase: AK823_00675, fabG, AK823_11900.
Step 11: (3R)-3-Hydroxyoctanoyl-[acyl-carrier protein] <=> trans-Oct-2-enoyl-[acp]. (3R)-3-Hydroxyoctanoyl-[acyl-carrier protein] <=> trans-Oct-2-enoyl-[acp] + H2O (R04537, EC 4.2.1.59). Catalysed by 3-hydroxyacyl-[acyl-carrier-protein] dehydratase: AK823_08615.
Step 12: trans-Oct-2-enoyl-[acp] <=> Octanoyl-[acp]. Octanoyl-[acp] + NAD+ <=> trans-Oct-2-enoyl-[acp] + NADH + H+ (R04958, EC 1.3.1.9). Catalysed by enoyl-[acyl-carrier protein] reductase I: AK823_06240. Alternatively: Octanoyl-[acp] + NADP+ <=> trans-Oct-2-enoyl-[acp] + NADPH + H+ (R04959, EC 1.3.1.10). Catalysed by enoyl-[acyl-carrier protein] reductase I: AK823_06240.
Step 13: Octanoyl-[acp] + Malonyl-[acyl-carrier protein] <=> 3-Oxodecanoyl-[acp]. Octanoyl-[acp] + Malonyl-[acyl-carrier protein] <=> 3-Oxodecanoyl-[acp] + CO2 + Acyl-carrier protein (R04960, EC 2.3.1.179, 2.3.1.41). Catalysed by 3-oxoacyl-[acyl-carrier-protein] synthase I: AK823_12045; 3-oxoacyl-[acyl-carrier-protein] synthase II: AK823_12470.
Step 14: 3-Oxodecanoyl-[acp] <=> (3R)-3-Hydroxydecanoyl-[acyl-carrier protein]. (3R)-3-Hydroxydecanoyl-[acyl-carrier protein] + NADP+ <=> 3-Oxodecanoyl-[acp] + NADPH (R04534, EC 1.1.1.100). Catalysed by 3-oxoacyl-[acyl-carrier protein] reductase: AK823_00675, fabG, AK823_11900.
Step 15: (3R)-3-Hydroxydecanoyl-[acyl-carrier protein] <=> trans-Dec-2-enoyl-[acp]. (3R)-3-Hydroxydecanoyl-[acyl-carrier protein] <=> trans-Dec-2-enoyl-[acp] + H2O (R04535, EC 4.2.1.59). Catalysed by 3-hydroxyacyl-[acyl-carrier-protein] dehydratase: AK823_08615.
Step 16: trans-Dec-2-enoyl-[acp] <=> Decanoyl-[acp]. Decanoyl-[acp] + NAD+ <=> trans-Dec-2-enoyl-[acp] + NADH + H+ (R04961, EC 1.3.1.9). Catalysed by enoyl-[acyl-carrier protein] reductase I: AK823_06240. Alternatively: Decanoyl-[acp] + NADP+ <=> trans-Dec-2-enoyl-[acp] + NADPH + H+ (R04962, EC 1.3.1.10). Catalysed by enoyl-[acyl-carrier protein] reductase I: AK823_06240.
Step 17: Decanoyl-[acp] + Malonyl-[acyl-carrier protein] <=> 3-Oxododecanoyl-[acp]. Decanoyl-[acp] + Malonyl-[acyl-carrier protein] <=> 3-Oxododecanoyl-[acp] + CO2 + Acyl-carrier protein (R04963, EC 2.3.1.179, 2.3.1.41). Catalysed by 3-oxoacyl-[acyl-carrier-protein] synthase I: AK823_12045; 3-oxoacyl-[acyl-carrier-protein] synthase II: AK823_12470.
Step 18: 3-Oxododecanoyl-[acp] <=> (3R)-3-Hydroxydodecanoyl-[acyl-carrier protein]. (3R)-3-Hydroxydodecanoyl-[acyl-carrier protein] + NADP+ <=> 3-Oxododecanoyl-[acp] + NADPH + H+ (R04964, EC 1.1.1.100). Catalysed by 3-oxoacyl-[acyl-carrier protein] reductase: AK823_00675, fabG, AK823_11900.
Step 19: (3R)-3-Hydroxydodecanoyl-[acyl-carrier protein] <=> trans-Dodec-2-enoyl-[acp]. (3R)-3-Hydroxydodecanoyl-[acyl-carrier protein] <=> trans-Dodec-2-enoyl-[acp] + H2O (R04965, EC 4.2.1.59). Catalysed by 3-hydroxyacyl-[acyl-carrier-protein] dehydratase: AK823_08615.
Step 20: trans-Dodec-2-enoyl-[acp] <=> Dodecanoyl-[acyl-carrier protein]. Dodecanoyl-[acyl-carrier protein] + NAD+ <=> trans-Dodec-2-enoyl-[acp] + NADH + H+ (R04724, EC 1.3.1.9). Catalysed by enoyl-[acyl-carrier protein] reductase I: AK823_06240. Alternatively: Dodecanoyl-[acyl-carrier protein] + NADP+ <=> trans-Dodec-2-enoyl-[acp] + NADPH + H+ (R04725, EC 1.3.1.10). Catalysed by enoyl-[acyl-carrier protein] reductase I: AK823_06240.
Step 21: Dodecanoyl-[acyl-carrier protein] + Malonyl-[acyl-carrier protein] <=> 3-Oxotetradecanoyl-[acp]. Dodecanoyl-[acyl-carrier protein] + Malonyl-[acyl-carrier protein] <=> 3-Oxotetradecanoyl-[acp] + CO2 + Acyl-carrier protein (R04726, EC 2.3.1.179, 2.3.1.41). Catalysed by 3-oxoacyl-[acyl-carrier-protein] synthase I: AK823_12045; 3-oxoacyl-[acyl-carrier-protein] synthase II: AK823_12470.
Step 22: 3-Oxotetradecanoyl-[acp] <=> (3R)-3-Hydroxytetradecanoyl-[acyl-carrier protein]. (3R)-3-Hydroxytetradecanoyl-[acyl-carrier protein] + NADP+ <=> 3-Oxotetradecanoyl-[acp] + NADPH + H+ (R04566, EC 1.1.1.100). Catalysed by 3-oxoacyl-[acyl-carrier protein] reductase: AK823_00675, fabG, AK823_11900.
Step 23: (3R)-3-Hydroxytetradecanoyl-[acyl-carrier protein] <=> trans-Tetradec-2-enoyl-[acp]. (3R)-3-Hydroxytetradecanoyl-[acyl-carrier protein] <=> trans-Tetradec-2-enoyl-[acp] + H2O (R04568, EC 4.2.1.59). Catalysed by 3-hydroxyacyl-[acyl-carrier-protein] dehydratase: AK823_08615.
Step 24: trans-Tetradec-2-enoyl-[acp] <=> Tetradecanoyl-[acp]. Tetradecanoyl-[acp] + NAD+ <=> trans-Tetradec-2-enoyl-[acp] + NADH + H+ (R04966, EC 1.3.1.9). Catalysed by enoyl-[acyl-carrier protein] reductase I: AK823_06240. Alternatively: Tetradecanoyl-[acp] + NADP+ <=> trans-Tetradec-2-enoyl-[acp] + NADPH + H+ (R04967, EC 1.3.1.10). Catalysed by enoyl-[acyl-carrier protein] reductase I: AK823_06240.
Step 25: Tetradecanoyl-[acp] + Malonyl-[acyl-carrier protein] <=> 3-Oxohexadecanoyl-[acp]. Tetradecanoyl-[acp] + Malonyl-[acyl-carrier protein] <=> 3-Oxohexadecanoyl-[acp] + CO2 + Acyl-carrier protein (R04968, EC 2.3.1.179, 2.3.1.41). Catalysed by 3-oxoacyl-[acyl-carrier-protein] synthase I: AK823_12045; 3-oxoacyl-[acyl-carrier-protein] synthase II: AK823_12470.
Step 26: 3-Oxohexadecanoyl-[acp] <=> (3R)-3-Hydroxypalmitoyl-[acyl-carrier protein]. (3R)-3-Hydroxypalmitoyl-[acyl-carrier protein] + NADP+ <=> 3-Oxohexadecanoyl-[acp] + NADPH + H+ (R04543, EC 1.1.1.100). Catalysed by 3-oxoacyl-[acyl-carrier protein] reductase: AK823_00675, fabG, AK823_11900.
Step 27: (3R)-3-Hydroxypalmitoyl-[acyl-carrier protein] <=> trans-Hexadec-2-enoyl-[acp]. (3R)-3-Hydroxypalmitoyl-[acyl-carrier protein] <=> trans-Hexadec-2-enoyl-[acp] + H2O (R04544, EC 4.2.1.59). Catalysed by 3-hydroxyacyl-[acyl-carrier-protein] dehydratase: AK823_08615.
Step 28: trans-Hexadec-2-enoyl-[acp] <=> Hexadecanoyl-[acp]. Hexadecanoyl-[acp] + NAD+ <=> trans-Hexadec-2-enoyl-[acp] + NADH + H+ (R04969, EC 1.3.1.9). Catalysed by enoyl-[acyl-carrier protein] reductase I: AK823_06240. Alternatively: Hexadecanoyl-[acp] + NADP+ <=> trans-Hexadec-2-enoyl-[acp] + NADPH + H+ (R04970, EC 1.3.1.10). Catalysed by enoyl-[acyl-carrier protein] reductase I: AK823_06240.

## beta-Oxidation (module M00087, complete in this genome)
Step 1: Palmitoyl-CoA <=> trans-Hexadec-2-enoyl-CoA. Palmitoyl-CoA + FAD <=> trans-Hexadec-2-enoyl-CoA + FADH2 (R01279, EC 1.3.8.7, 1.3.99.-). Catalysed by acyl-CoA dehydrogenase: AK823_06515, AK823_06750; acyl-CoA dehydrogenase: AK823_11685.
Step 2: trans-Hexadec-2-enoyl-CoA <=> (S)-3-Hydroxyhexadecanoyl-CoA. (S)-3-Hydroxyhexadecanoyl-CoA <=> trans-Hexadec-2-enoyl-CoA + H2O (R04738, EC 4.2.1.17). Catalysed by enoyl-CoA hydratase: AK823_06820; 3-hydroxyacyl-CoA dehydrogenase / enoyl-CoA hydratase / 3-hydroxybutyryl-CoA epimerase: AK823_06760; 3-hydroxyacyl-CoA dehydrogenase / enoyl-CoA hydratase / 3-hydroxybutyryl-CoA epimerase / enoyl-CoA isomerase: fadB (AK823_12215); enoyl-CoA hydratase: AK823_06970.
Step 3: (S)-3-Hydroxyhexadecanoyl-CoA <=> 3-Oxopalmitoyl-CoA. (S)-3-Hydroxyhexadecanoyl-CoA + NAD+ <=> 3-Oxopalmitoyl-CoA + NADH + H+ (R04737, EC 1.1.1.35). Catalysed by 3-hydroxyacyl-CoA dehydrogenase / enoyl-CoA hydratase / 3-hydroxybutyryl-CoA epimerase: AK823_06760; 3-hydroxyacyl-CoA dehydrogenase / enoyl-CoA hydratase / 3-hydroxybutyryl-CoA epimerase / enoyl-CoA isomerase: fadB.
Step 4: 3-Oxopalmitoyl-CoA <=> Tetradecanoyl-CoA + Acetyl-CoA. Tetradecanoyl-CoA + Acetyl-CoA <=> CoA + 3-Oxopalmitoyl-CoA (R03991, EC 2.3.1.16). Catalysed by acetyl-CoA acyltransferase: fadA (AK823_12210).
Step 5: Tetradecanoyl-CoA <=> trans-Tetradec-2-enoyl-CoA. Tetradecanoyl-CoA + FAD <=> trans-Tetradec-2-enoyl-CoA + FADH2 (R03990, EC 1.3.8.7, 1.3.99.-). Catalysed by acyl-CoA dehydrogenase: AK823_06515, AK823_06750; acyl-CoA dehydrogenase: AK823_11685.
Step 6: trans-Tetradec-2-enoyl-CoA <=> (S)-3-Hydroxytetradecanoyl-CoA. (S)-3-Hydroxytetradecanoyl-CoA <=> trans-Tetradec-2-enoyl-CoA + H2O (R04740, EC 4.2.1.17). Catalysed by enoyl-CoA hydratase: AK823_06820; 3-hydroxyacyl-CoA dehydrogenase / enoyl-CoA hydratase / 3-hydroxybutyryl-CoA epimerase: AK823_06760; 3-hydroxyacyl-CoA dehydrogenase / enoyl-CoA hydratase / 3-hydroxybutyryl-CoA epimerase / enoyl-CoA isomerase: fadB; enoyl-CoA hydratase: AK823_06970.
Step 7: (S)-3-Hydroxytetradecanoyl-CoA <=> 3-Oxotetradecanoyl-CoA. (S)-3-Hydroxytetradecanoyl-CoA + NAD+ <=> 3-Oxotetradecanoyl-CoA + NADH (R04739, EC 1.1.1.35). Catalysed by 3-hydroxyacyl-CoA dehydrogenase / enoyl-CoA hydratase / 3-hydroxybutyryl-CoA epimerase: AK823_06760; 3-hydroxyacyl-CoA dehydrogenase / enoyl-CoA hydratase / 3-hydroxybutyryl-CoA epimerase / enoyl-CoA isomerase: fadB.
Step 8: 3-Oxotetradecanoyl-CoA <=> Lauroyl-CoA + Acetyl-CoA. Lauroyl-CoA + Acetyl-CoA <=> CoA + 3-Oxotetradecanoyl-CoA (R03858, EC 2.3.1.16). Catalysed by acetyl-CoA acyltransferase: fadA.
Step 9: Lauroyl-CoA <=> 2-trans-Dodecenoyl-CoA. Lauroyl-CoA + FAD <=> 2-trans-Dodecenoyl-CoA + FADH2 (R03857, EC 1.3.8.7, 1.3.99.-). Catalysed by acyl-CoA dehydrogenase: AK823_06515, AK823_06750; acyl-CoA dehydrogenase: AK823_11685.
Step 10: 2-trans-Dodecenoyl-CoA <=> (S)-3-Hydroxydodecanoyl-CoA. (S)-3-Hydroxydodecanoyl-CoA <=> 2-trans-Dodecenoyl-CoA + H2O (R04170, EC 4.2.1.17). Catalysed by enoyl-CoA hydratase: AK823_06820; 3-hydroxyacyl-CoA dehydrogenase / enoyl-CoA hydratase / 3-hydroxybutyryl-CoA epimerase: AK823_06760; 3-hydroxyacyl-CoA dehydrogenase / enoyl-CoA hydratase / 3-hydroxybutyryl-CoA epimerase / enoyl-CoA isomerase: fadB; enoyl-CoA hydratase: AK823_06970.
Step 11: (S)-3-Hydroxydodecanoyl-CoA <=> 3-Oxododecanoyl-CoA. (S)-3-Hydroxydodecanoyl-CoA + NAD+ <=> 3-Oxododecanoyl-CoA + NADH + H+ (R04741, EC 1.1.1.35). Catalysed by 3-hydroxyacyl-CoA dehydrogenase / enoyl-CoA hydratase / 3-hydroxybutyryl-CoA epimerase: AK823_06760; 3-hydroxyacyl-CoA dehydrogenase / enoyl-CoA hydratase / 3-hydroxybutyryl-CoA epimerase / enoyl-CoA isomerase: fadB.
Step 12: 3-Oxododecanoyl-CoA <=> Decanoyl-CoA + Acetyl-CoA. Decanoyl-CoA + Acetyl-CoA <=> CoA + 3-Oxododecanoyl-CoA (R04742, EC 2.3.1.16). Catalysed by acetyl-CoA acyltransferase: fadA.
Step 13: Decanoyl-CoA <=> trans-Dec-2-enoyl-CoA. Decanoyl-CoA + FAD <=> trans-Dec-2-enoyl-CoA + FADH2 (R04754, EC 1.3.8.7, 1.3.99.-). Catalysed by acyl-CoA dehydrogenase: AK823_06515, AK823_06750; acyl-CoA dehydrogenase: AK823_11685.
Step 14: trans-Dec-2-enoyl-CoA <=> (S)-Hydroxydecanoyl-CoA. (S)-Hydroxydecanoyl-CoA <=> trans-Dec-2-enoyl-CoA + H2O (R04744, EC 4.2.1.17). Catalysed by enoyl-CoA hydratase: AK823_06820; 3-hydroxyacyl-CoA dehydrogenase / enoyl-CoA hydratase / 3-hydroxybutyryl-CoA epimerase: AK823_06760; 3-hydroxyacyl-CoA dehydrogenase / enoyl-CoA hydratase / 3-hydroxybutyryl-CoA epimerase / enoyl-CoA isomerase: fadB; enoyl-CoA hydratase: AK823_06970.
Step 15: (S)-Hydroxydecanoyl-CoA <=> 3-Oxodecanoyl-CoA. Reaction R04743. No gene is listed for this step.
Step 16: 3-Oxodecanoyl-CoA <=> Octanoyl-CoA + Acetyl-CoA. Octanoyl-CoA + Acetyl-CoA <=> CoA + 3-Oxodecanoyl-CoA (R03778, EC 2.3.1.16). Catalysed by acetyl-CoA acyltransferase: fadA.
Step 17: Octanoyl-CoA <=> trans-Oct-2-enoyl-CoA. Octanoyl-CoA + FAD <=> trans-Oct-2-enoyl-CoA + FADH2 (R03777, EC 1.3.8.7, 1.3.99.-). Catalysed by acyl-CoA dehydrogenase: AK823_06515, AK823_06750; acyl-CoA dehydrogenase: AK823_11685.
Step 18: trans-Oct-2-enoyl-CoA <=> (S)-3-Hydroxyoctanoyl-CoA. (S)-3-Hydroxyoctanoyl-CoA <=> trans-Oct-2-enoyl-CoA + H2O (R04746, EC 4.2.1.17). Catalysed by enoyl-CoA hydratase: AK823_06820; 3-hydroxyacyl-CoA dehydrogenase / enoyl-CoA hydratase / 3-hydroxybutyryl-CoA epimerase: AK823_06760; 3-hydroxyacyl-CoA dehydrogenase / enoyl-CoA hydratase / 3-hydroxybutyryl-CoA epimerase / enoyl-CoA isomerase: fadB; enoyl-CoA hydratase: AK823_06970.
Step 19: (S)-3-Hydroxyoctanoyl-CoA <=> 3-Oxooctanoyl-CoA. (S)-3-Hydroxyoctanoyl-CoA + NAD+ <=> 3-Oxooctanoyl-CoA + NADH + H+ (R04745, EC 1.1.1.35). Catalysed by 3-hydroxyacyl-CoA dehydrogenase / enoyl-CoA hydratase / 3-hydroxybutyryl-CoA epimerase: AK823_06760; 3-hydroxyacyl-CoA dehydrogenase / enoyl-CoA hydratase / 3-hydroxybutyryl-CoA epimerase / enoyl-CoA isomerase: fadB.
Step 20: 3-Oxooctanoyl-CoA <=> Hexanoyl-CoA + Acetyl-CoA. Hexanoyl-CoA + Acetyl-CoA <=> CoA + 3-Oxooctanoyl-CoA (R04747, EC 2.3.1.16). Catalysed by acetyl-CoA acyltransferase: fadA.
Step 21: Hexanoyl-CoA <=> trans-Hex-2-enoyl-CoA. Hexanoyl-CoA + FAD <=> trans-Hex-2-enoyl-CoA + FADH2 (R04751, EC 1.3.8.7, 1.3.99.-). Catalysed by acyl-CoA dehydrogenase: AK823_06515, AK823_06750; acyl-CoA dehydrogenase: AK823_11685.
Step 22: trans-Hex-2-enoyl-CoA <=> (S)-Hydroxyhexanoyl-CoA. (S)-Hydroxyhexanoyl-CoA <=> trans-Hex-2-enoyl-CoA + H2O (R04749, EC 4.2.1.17). Catalysed by enoyl-CoA hydratase: AK823_06820; 3-hydroxyacyl-CoA dehydrogenase / enoyl-CoA hydratase / 3-hydroxybutyryl-CoA epimerase: AK823_06760; 3-hydroxyacyl-CoA dehydrogenase / enoyl-CoA hydratase / 3-hydroxybutyryl-CoA epimerase / enoyl-CoA isomerase: fadB.
Step 23: (S)-Hydroxyhexanoyl-CoA <=> 3-Oxohexanoyl-CoA. (S)-Hydroxyhexanoyl-CoA + NAD+ <=> 3-Oxohexanoyl-CoA + NADH + H+ (R04748, EC 1.1.1.35). Catalysed by 3-hydroxyacyl-CoA dehydrogenase / enoyl-CoA hydratase / 3-hydroxybutyryl-CoA epimerase: AK823_06760; 3-hydroxyacyl-CoA dehydrogenase / enoyl-CoA hydratase / 3-hydroxybutyryl-CoA epimerase / enoyl-CoA isomerase: fadB.
Step 24: 3-Oxohexanoyl-CoA <=> Butanoyl-CoA + Acetyl-CoA. Acetyl-CoA + Butanoyl-CoA <=> CoA + 3-Oxohexanoyl-CoA (R01177, EC 2.3.1.16, 2.3.1.9). Catalysed by acetyl-CoA C-acetyltransferase: AK823_01675, AK823_06755, AK823_07990; acetyl-CoA acyltransferase: fadA.
Step 25: Butanoyl-CoA <=> Crotonoyl-CoA. Butanoyl-CoA + FAD <=> FADH2 + Crotonoyl-CoA (R01175, EC 1.3.8.7, 1.3.99.-). Catalysed by acyl-CoA dehydrogenase: AK823_06515, AK823_06750; acyl-CoA dehydrogenase: AK823_11685.
Step 26: Crotonoyl-CoA <=> (S)-3-Hydroxybutanoyl-CoA. (S)-3-Hydroxybutanoyl-CoA <=> Crotonoyl-CoA + H2O (R03026, EC 4.2.1.17). Catalysed by enoyl-CoA hydratase: AK823_06820; 3-hydroxyacyl-CoA dehydrogenase / enoyl-CoA hydratase / 3-hydroxybutyryl-CoA epimerase: AK823_06760; 3-hydroxyacyl-CoA dehydrogenase / enoyl-CoA hydratase / 3-hydroxybutyryl-CoA epimerase / enoyl-CoA isomerase: fadB; enoyl-CoA hydratase: AK823_06970.
Step 27: (S)-3-Hydroxybutanoyl-CoA <=> Acetoacetyl-CoA. (S)-3-Hydroxybutanoyl-CoA + NAD+ <=> Acetoacetyl-CoA + NADH + H+ (R01975, EC 1.1.1.35). Catalysed by 3-hydroxyacyl-CoA dehydrogenase / enoyl-CoA hydratase / 3-hydroxybutyryl-CoA epimerase: AK823_06760; 3-hydroxyacyl-CoA dehydrogenase / enoyl-CoA hydratase / 3-hydroxybutyryl-CoA epimerase / enoyl-CoA isomerase: fadB.
Step 28: Acetoacetyl-CoA <=> Acetyl-CoA. 2 Acetyl-CoA <=> CoA + Acetoacetyl-CoA (R00238, EC 2.3.1.16, 2.3.1.9). Catalysed by acetyl-CoA C-acetyltransferase: AK823_01675, AK823_06755, AK823_07990; acetyl-CoA acyltransferase: fadA.

## Citrate cycle (TCA cycle, Krebs cycle) (module M00009, complete in this genome)
Step 1: Acetyl-CoA + Oxaloacetate <=> Citrate. Citrate + CoA <=> Acetyl-CoA + H2O + Oxaloacetate (R00351, EC 2.3.3.1, 2.3.3.5). Catalysed by citrate synthase: gltA (AK823_00590); 2-methylcitrate synthase: AK823_07210.
Step 2: Citrate <=> Isocitrate. Citrate <=> cis-Aconitate + H2O (R01325, EC 4.2.1.3). Catalysed by aconitate hydratase 2 / 2-methylisocitrate dehydratase: AK823_09330; aconitate hydratase A / 2-methylisocitrate dehydratase: acnA (AK823_13045). Then: Isocitrate <=> cis-Aconitate + H2O (R01900, EC 4.2.1.3). Catalysed by aconitate hydratase 2 / 2-methylisocitrate dehydratase: AK823_09330; aconitate hydratase A / 2-methylisocitrate dehydratase: acnA. Alternatively: Citrate <=> Isocitrate (R01324, EC 4.2.1.3). Catalysed by aconitate hydratase 2 / 2-methylisocitrate dehydratase: AK823_09330; aconitate hydratase A / 2-methylisocitrate dehydratase: acnA.
Step 3: Isocitrate <=> 2-Oxoglutarate. Isocitrate + NADP+ <=> Oxalosuccinate + NADPH + H+ (R01899, EC 1.1.1.42). Catalysed by isocitrate dehydrogenase: AK823_01865, AK823_01870. Then: Oxalosuccinate <=> 2-Oxoglutarate + CO2 (R00268, EC 1.1.1.42). Catalysed by isocitrate dehydrogenase: AK823_01865, AK823_01870. Alternatively: Isocitrate + NADP+ <=> 2-Oxoglutarate + CO2 + NADPH + H+ (R00267, EC 1.1.1.42). Catalysed by isocitrate dehydrogenase: AK823_01865, AK823_01870.
Step 4: 2-Oxoglutarate + Enzyme N6-(lipoyl)lysine => [Dihydrolipoyllysine-residue succinyltransferase] S-succinyldihydrolipoyllysine. 2-Oxoglutarate + Thiamin diphosphate <=> 3-Carboxy-1-hydroxypropyl-ThPP + CO2 (R00621, EC 1.2.4.2). Catalysed by 2-oxoglutarate dehydrogenase E1 component: AK823_00615. Then: 3-Carboxy-1-hydroxypropyl-ThPP + Enzyme N6-(lipoyl)lysine <=> [Dihydrolipoyllysine-residue succinyltransferase] S-succinyldihydrolipoyllysine + Thiamin diphosphate (R03316, EC 1.2.4.2). Catalysed by 2-oxoglutarate dehydrogenase E1 component: AK823_00615. Alternatively: 2-Oxoglutarate + Enzyme N6-(lipoyl)lysine <=> [Dihydrolipoyllysine-residue succinyltransferase] S-succinyldihydrolipoyllysine + CO2 (R01700, EC 1.2.4.2). Catalysed by 2-oxoglutarate dehydrogenase E1 component: AK823_00615.
Step 5: [Dihydrolipoyllysine-residue succinyltransferase] S-succinyldihydrolipoyllysine => Succinyl-CoA + Enzyme N6-(dihydrolipoyl)lysine. Succinyl-CoA + Enzyme N6-(dihydrolipoyl)lysine <=> CoA + [Dihydrolipoyllysine-residue succinyltransferase] S-succinyldihydrolipoyllysine (R02570, EC 2.3.1.61). Catalysed by 2-oxoglutarate dehydrogenase E2 component (dihydrolipoamide succinyltransferase): AK823_00620.
Step 6: Enzyme N6-(dihydrolipoyl)lysine <=> Enzyme N6-(lipoyl)lysine. Enzyme N6-(dihydrolipoyl)lysine + NAD+ <=> Enzyme N6-(lipoyl)lysine + NADH + H+ (R07618, EC 1.8.1.4). Catalysed by dihydrolipoyl dehydrogenase: AK823_00625, AK823_09220.
Step 7: Succinyl-CoA <=> Succinate. ATP + Succinate + CoA <=> ADP + Orthophosphate + Succinyl-CoA (R00405, EC 6.2.1.5). Catalysed by succinyl-CoA synthetase alpha subunit: AK823_00635; succinyl-CoA synthetase beta subunit: sucC (AK823_00630). Alternatively: Succinyl-CoA + Acetate <=> Acetyl-CoA + Succinate (R10343, EC 2.8.3.18). Catalysed by succinyl-CoA:acetate CoA-transferase: AK823_04905.
Step 8: Succinate <=> Fumarate. Quinone + Succinate <=> Hydroquinone + Fumarate (R02164, EC 1.3.5.1). Catalysed by succinate dehydrogenase flavoprotein subunit: AK823_00605; succinate dehydrogenase iron-sulfur subunit: sdhB (AK823_00610); succinate dehydrogenase cytochrome b subunit: AK823_00595; succinate dehydrogenase membrane anchor subunit: AK823_00600.
Step 9: Fumarate <=> (S)-Malate. (S)-Malate <=> Fumarate + H2O (R01082, EC 4.2.1.2). Catalysed by fumarate hydratase, class II: AK823_09855.
Step 10: (S)-Malate <=> Oxaloacetate. (S)-Malate + NAD+ <=> Oxaloacetate + NADH + H+ (R00342, EC 1.1.1.37). Catalysed by malate dehydrogenase: AK823_11235.

## Valine/isoleucine biosynthesis, pyruvate => valine / 2-oxobutanoate => isoleucine (module M00019, complete in this genome)
Step 1: Pyruvate <=> (S)-2-Acetolactate. (S)-2-Acetolactate + CO2 <=> 2 Pyruvate (R00226, EC 2.2.1.6). Catalysed by acetolactate synthase I/II/III large subunit: AK823_03095, AK823_04850, AK823_06785; acetolactate synthase I/III small subunit: AK823_03100.
Step 2: (S)-2-Acetolactate <=> 3-Hydroxy-3-methyl-2-oxobutanoic acid (R05071, EC 1.1.1.86). Catalysed by ketol-acid reductoisomerase: AK823_03105.
Step 3: 3-Hydroxy-3-methyl-2-oxobutanoic acid => (R)-2,3-Dihydroxy-3-methylbutanoate. (R)-2,3-Dihydroxy-3-methylbutanoate + NADP+ <=> 3-Hydroxy-3-methyl-2-oxobutanoic acid + NADPH + H+ (R04440, EC 1.1.1.86). Catalysed by ketol-acid reductoisomerase: AK823_03105.
  Alternative to steps 2-3: (S)-2-Acetolactate => (R)-2,3-Dihydroxy-3-methylbutanoate. (R)-2,3-Dihydroxy-3-methylbutanoate + NADP+ <=> (S)-2-Acetolactate + NADPH + H+ (R04439, EC 1.1.1.86). Catalysed by ketol-acid reductoisomerase: AK823_03105.
Step 4: (R)-2,3-Dihydroxy-3-methylbutanoate <=> 3-Methyl-2-oxobutanoic acid. (R)-2,3-Dihydroxy-3-methylbutanoate <=> 3-Methyl-2-oxobutanoic acid + H2O (R04441, EC 4.2.1.9). Catalysed by dihydroxy-acid dehydratase: AK823_07960.
Step 5: 3-Methyl-2-oxobutanoic acid <=> L-Valine. L-Valine + 2-Oxoglutarate <=> 3-Methyl-2-oxobutanoic acid + L-Glutamate (R01214, EC 2.6.1.42). Catalysed by branched-chain amino acid aminotransferase: AK823_06460.
Step 6: New starting compound: 2-Oxobutanoate <=> (S)-2-Aceto-2-hydroxybutanoate. Pyruvate + 2-Oxobutanoate <=> (S)-2-Aceto-2-hydroxybutanoate + CO2 (R08648, EC 2.2.1.6). Catalysed by acetolactate synthase I/II/III large subunit: AK823_03095, AK823_04850, AK823_06785; acetolactate synthase I/III small subunit: AK823_03100.
Step 7: (S)-2-Aceto-2-hydroxybutanoate <=> (R)-3-Hydroxy-3-methyl-2-oxopentanoate (R05069, EC 1.1.1.86). Catalysed by ketol-acid reductoisomerase: AK823_03105.
Step 8: (R)-3-Hydroxy-3-methyl-2-oxopentanoate => (R)-2,3-Dihydroxy-3-methylpentanoate. (R)-2,3-Dihydroxy-3-methylpentanoate + NADP+ <=> (R)-3-Hydroxy-3-methyl-2-oxopentanoate + NADPH + H+ (R05068, EC 1.1.1.86). Catalysed by ketol-acid reductoisomerase: AK823_03105.
Step 9: (R)-2,3-Dihydroxy-3-methylpentanoate <=> (S)-3-Methyl-2-oxopentanoic acid. (R)-2,3-Dihydroxy-3-methylpentanoate <=> (S)-3-Methyl-2-oxopentanoic acid + H2O (R05070, EC 4.2.1.9). Catalysed by dihydroxy-acid dehydratase: AK823_07960.
Step 10: (S)-3-Methyl-2-oxopentanoic acid <=> L-Isoleucine. L-Isoleucine + 2-Oxoglutarate <=> (S)-3-Methyl-2-oxopentanoic acid + L-Glutamate (R02199, EC 2.6.1.42). Catalysed by branched-chain amino acid aminotransferase: AK823_06460.

## De novo purine biosynthesis, PRPP + glutamine => IMP (module M00048, complete in this genome)
Step 1: 5-Phospho-alpha-D-ribose 1-diphosphate + L-Glutamine <=> 5-Phosphoribosylamine. 5-Phosphoribosylamine + Diphosphate + L-Glutamate <=> L-Glutamine + 5-Phospho-alpha-D-ribose 1-diphosphate + H2O (R01072, EC 2.4.2.14). Catalysed by amidophosphoribosyltransferase: AK823_07820.
Step 2: 5-Phosphoribosylamine <=> 5'-Phosphoribosylglycinamide. ATP + 5-Phosphoribosylamine + Glycine <=> ADP + Orthophosphate + 5'-Phosphoribosylglycinamide (R04144, EC 6.3.4.13). Catalysed by phosphoribosylamine---glycine ligase: AK823_07450.
Step 3: 5'-Phosphoribosylglycinamide <=> 5'-Phosphoribosyl-N-formylglycinamide. 10-Formyltetrahydrofolate + 5'-Phosphoribosylglycinamide <=> Tetrahydrofolate + 5'-Phosphoribosyl-N-formylglycinamide (R04325, EC 2.1.2.2). Catalysed by phosphoribosylglycinamide formyltransferase 1: AK823_09665.
Step 4: 5'-Phosphoribosyl-N-formylglycinamide <=> 2-(Formamido)-N1-(5'-phosphoribosyl)acetamidine. ATP + 5'-Phosphoribosyl-N-formylglycinamide + L-Glutamine + H2O <=> ADP + Orthophosphate + 2-(Formamido)-N1-(5'-phosphoribosyl)acetamidine + L-Glutamate (R04463, EC 6.3.5.3). Catalysed by phosphoribosylformylglycinamidine synthase: AK823_01270.
Step 5: 2-(Formamido)-N1-(5'-phosphoribosyl)acetamidine <=> Aminoimidazole ribotide. ATP + 2-(Formamido)-N1-(5'-phosphoribosyl)acetamidine <=> ADP + Orthophosphate + Aminoimidazole ribotide (R04208, EC 6.3.3.1). Catalysed by phosphoribosylformylglycinamidine cyclo-ligase: AK823_09660.
Step 6: Aminoimidazole ribotide <=> 5-Carboxyamino-1-(5-phospho-D-ribosyl)imidazole. ATP + Aminoimidazole ribotide + HCO3- <=> ADP + Orthophosphate + 5-Carboxyamino-1-(5-phospho-D-ribosyl)imidazole (R07404, EC 6.3.4.18). Catalysed by 5-(carboxyamino)imidazole ribonucleotide synthase: AK823_01795.
Step 7: 5-Carboxyamino-1-(5-phospho-D-ribosyl)imidazole <=> 1-(5-Phospho-D-ribosyl)-5-amino-4-imidazolecarboxylate (R07405, EC 5.4.99.18). Catalysed by 5-(carboxyamino)imidazole ribonucleotide mutase: purE (AK823_01800).
Step 8: 1-(5-Phospho-D-ribosyl)-5-amino-4-imidazolecarboxylate <=> 1-(5'-Phosphoribosyl)-5-amino-4-(N-succinocarboxamide)-imidazole. ATP + 1-(5-Phospho-D-ribosyl)-5-amino-4-imidazolecarboxylate + L-Aspartate <=> ADP + Orthophosphate + 1-(5'-Phosphoribosyl)-5-amino-4-(N-succinocarboxamide)-imidazole (R04591, EC 6.3.2.6). Catalysed by phosphoribosylaminoimidazole-succinocarboxamide synthase: AK823_00940.
Step 9: 1-(5'-Phosphoribosyl)-5-amino-4-(N-succinocarboxamide)-imidazole <=> 1-(5'-Phosphoribosyl)-5-amino-4-imidazolecarboxamide. 1-(5'-Phosphoribosyl)-5-amino-4-(N-succinocarboxamide)-imidazole <=> Fumarate + 1-(5'-Phosphoribosyl)-5-amino-4-imidazolecarboxamide (R04559, EC 4.3.2.2). Catalysed by adenylosuccinate lyase: AK823_06275.
Step 10: 1-(5'-Phosphoribosyl)-5-amino-4-imidazolecarboxamide <=> 1-(5'-Phosphoribosyl)-5-formamido-4-imidazolecarboxamide. 10-Formyltetrahydrofolate + 1-(5'-Phosphoribosyl)-5-amino-4-imidazolecarboxamide <=> Tetrahydrofolate + 1-(5'-Phosphoribosyl)-5-formamido-4-imidazolecarboxamide (R04560, EC 2.1.2.3). Catalysed by phosphoribosylaminoimidazolecarboxamide formyltransferase / IMP cyclohydrolase: purH (AK823_08340).
Step 11: 1-(5'-Phosphoribosyl)-5-formamido-4-imidazolecarboxamide <=> IMP. IMP + H2O <=> 1-(5'-Phosphoribosyl)-5-formamido-4-imidazolecarboxamide (R01127, EC 3.5.4.10). Catalysed by phosphoribosylaminoimidazolecarboxamide formyltransferase / IMP cyclohydrolase: purH.

## Heme biosynthesis, plants and bacteria, glutamate => heme (module M00121, complete in this genome)
Step 1: L-Glutamate <=> L-Glutamyl-tRNA(Glu). tRNA(Glu) + L-Glutamate + ATP <=> L-Glutamyl-tRNA(Glu) + Diphosphate + AMP (R05578, EC 6.1.1.17). Catalysed by glutamyl-tRNA synthetase: AK823_13010.
Step 2: L-Glutamyl-tRNA(Glu) <=> (S)-4-Amino-5-oxopentanoate. L-Glutamyl-tRNA(Glu) + NADPH + H+ <=> (S)-4-Amino-5-oxopentanoate + tRNA(Glu) + NADP+ (R04109, EC 1.2.1.70). Catalysed by glutamyl-tRNA reductase: AK823_01115.
Step 3: (S)-4-Amino-5-oxopentanoate <=> 5-Aminolevulinate. 5-Aminolevulinate <=> (S)-4-Amino-5-oxopentanoate (R02272, EC 5.4.3.8). Catalysed by glutamate-1-semialdehyde 2,1-aminomutase: AK823_00990.
Step 4: 5-Aminolevulinate <=> Porphobilinogen. 2 5-Aminolevulinate <=> Porphobilinogen + 2 H2O (R00036, EC 4.2.1.24). Catalysed by porphobilinogen synthase: AK823_03440.
Step 5: Porphobilinogen <=> Hydroxymethylbilane. 4 Porphobilinogen + H2O <=> Hydroxymethylbilane + 4 Ammonia (R00084, EC 2.5.1.61). Catalysed by hydroxymethylbilane synthase: AK823_00550.
Step 6: Hydroxymethylbilane <=> Uroporphyrinogen III. Hydroxymethylbilane <=> Uroporphyrinogen III + H2O (R03165, EC 4.2.1.75). Catalysed by uroporphyrinogen-III synthase: AK823_00555.
Step 7: Uroporphyrinogen III <=> Coproporphyrinogen III. Uroporphyrinogen III <=> Coproporphyrinogen III + 4 CO2 (R03197, EC 4.1.1.37). Catalysed by uroporphyrinogen decarboxylase: AK823_08490.
Step 8: Coproporphyrinogen III <=> Protoporphyrinogen IX. Coproporphyrinogen III + Oxygen <=> Protoporphyrinogen IX + 2 CO2 + 2 H2O (R03220, EC 1.3.3.3). Catalysed by coproporphyrinogen III oxidase: AK823_01485. Alternatively: Coproporphyrinogen III + 2 S-Adenosyl-L-methionine <=> Protoporphyrinogen IX + 2 CO2 + 2 L-Methionine + 2 5'-Deoxyadenosine (R06895, EC 1.3.98.3). Catalysed by oxygen-independent coproporphyrinogen III oxidase: AK823_13465.
Step 9: Protoporphyrinogen IX <=> Protoporphyrin. Protoporphyrinogen IX + 3 Acceptor <=> Protoporphyrin + 3 Reduced acceptor (R12605, EC 1.3.99.-). Catalysed by protoporphyrinogen IX oxidase: AK823_11845.
Step 10: Protoporphyrin <=> Heme. Protoporphyrin + Fe2+ <=> Heme + 2 H+ (R00310, EC 4.98.1.1). Catalysed by protoporphyrin/coproporphyrin ferrochelatase: hemH (AK823_02450).

## Histidine biosynthesis, PRPP => histidine (module M00026, complete in this genome)
Step 1: 5-Phospho-alpha-D-ribose 1-diphosphate <=> 1-(5-Phospho-D-ribosyl)-ATP. 1-(5-Phospho-D-ribosyl)-ATP + Diphosphate <=> ATP + 5-Phospho-alpha-D-ribose 1-diphosphate (R01071, EC 2.4.2.17). Catalysed by ATP phosphoribosyltransferase: hisG (AK823_12065); ATP phosphoribosyltransferase regulatory subunit: AK823_04735.
Step 2: 1-(5-Phospho-D-ribosyl)-ATP <=> Phosphoribosyl-AMP. 1-(5-Phospho-D-ribosyl)-ATP + H2O <=> Phosphoribosyl-AMP + Diphosphate (R04035, EC 3.6.1.31). Catalysed by phosphoribosyl-AMP cyclohydrolase / phosphoribosyl-ATP pyrophosphohydrolase: AK823_12610.
Step 3: Phosphoribosyl-AMP <=> 5-(5-Phospho-D-ribosylaminoformimino)-1-(5-phosphoribosyl)-imidazole-4-carboxamide. Phosphoribosyl-AMP + H2O <=> 5-(5-Phospho-D-ribosylaminoformimino)-1-(5-phosphoribosyl)-imidazole-4-carboxamide (R04037, EC 3.5.4.19). Catalysed by phosphoribosyl-AMP cyclohydrolase / phosphoribosyl-ATP pyrophosphohydrolase: AK823_12610.
Step 4: 5-(5-Phospho-D-ribosylaminoformimino)-1-(5-phosphoribosyl)-imidazole-4-carboxamide <=> N-(5'-Phospho-D-1'-ribulosylformimino)-5-amino-1-(5''-phospho-D-ribosyl)-4-imidazolecarboxamide (R04640, EC 5.3.1.16). Catalysed by phosphoribosylformimino-5-aminoimidazole carboxamide ribotide isomerase: AK823_13315.
Step 5: N-(5'-Phospho-D-1'-ribulosylformimino)-5-amino-1-(5''-phospho-D-ribosyl)-4-imidazolecarboxamide <=> D-erythro-1-(Imidazol-4-yl)glycerol 3-phosphate. N-(5'-Phospho-D-1'-ribulosylformimino)-5-amino-1-(5''-phospho-D-ribosyl)-4-imidazolecarboxamide + L-Glutamine <=> D-erythro-1-(Imidazol-4-yl)glycerol 3-phosphate + 1-(5'-Phosphoribosyl)-5-amino-4-imidazolecarboxamide + L-Glutamate (R04558, EC 4.3.2.10). Catalysed by imidazole glycerol-phosphate synthase subunit HisF: AK823_13080; imidazole glycerol-phosphate synthase subunit HisH: hisH (AK823_13410).
Step 6: D-erythro-1-(Imidazol-4-yl)glycerol 3-phosphate <=> 3-(Imidazol-4-yl)-2-oxopropyl phosphate. D-erythro-1-(Imidazol-4-yl)glycerol 3-phosphate <=> 3-(Imidazol-4-yl)-2-oxopropyl phosphate + H2O (R03457, EC 4.2.1.19). Catalysed by imidazoleglycerol-phosphate dehydratase: AK823_13420.
